# Cysteine and methionine metabolism - Clostridium tetani E88
KEGG pathway ctc00270
Organism: Clostridium tetani E88 (Prokaryotes > Bacteria > Clostridia > Clostridium)
The steps and any description are KEGG's general ones. This genome's genes are matched to them by orthology.
Class: Metabolism > Amino acid metabolism

## Cysteine biosynthesis, serine => cysteine (module M00021, complete in this genome)
1) L-Serine <=> O-Acetyl-L-serine. L-Serine + Acetyl-CoA <=> O-Acetyl-L-serine + CoA (R00586, EC 2.3.1.30). Catalysed by serine O-acetyltransferase: CTC_00351.
2) O-Acetyl-L-serine + Hydrogen sulfide => L-Cysteine. O-Acetyl-L-serine + Hydrogen sulfide <=> L-Cysteine + Acetate (R00897, EC 2.5.1.47). Catalysed by cysteine synthase: CTC_01343.

## Methionine biosynthesis, aspartate => homoserine => methionine (module M00017, partly present)
1) L-Aspartate => 4-Phospho-L-aspartate. ATP + L-Aspartate <=> ADP + 4-Phospho-L-aspartate (R00480, EC 2.7.2.4). Catalysed by aspartate kinase: CTC_02356, CTC_01282.
2) 4-Phospho-L-aspartate => L-Aspartate 4-semialdehyde. L-Aspartate 4-semialdehyde + Orthophosphate + NADP+ <=> 4-Phospho-L-aspartate + NADPH + H+ (R02291, EC 1.2.1.11). Catalysed by aspartate-semialdehyde dehydrogenase: CTC_02293.
3) L-Aspartate 4-semialdehyde <=> L-Homoserine. L-Homoserine + NAD+ <=> L-Aspartate 4-semialdehyde + NADH + H+ (R01773, EC 1.1.1.3). Catalysed by homoserine dehydrogenase: CTC_02355, CTC_00886. Alternatively: L-Homoserine + NADP+ <=> L-Aspartate 4-semialdehyde + NADPH + H+ (R01775, EC 1.1.1.3). Catalysed by homoserine dehydrogenase: CTC_02355, CTC_00886.
4) L-Homoserine <=> O-Succinyl-L-homoserine. Succinyl-CoA + L-Homoserine <=> CoA + O-Succinyl-L-homoserine (R01777, EC 2.3.1.46). Catalysed by homoserine O-succinyltransferase/O-acetyltransferase: CTC_01152.
5) O-Succinyl-L-homoserine => L-Cystathionine. Reaction R03260. No gene is listed for this step.
6) From the product of step 3: L-Homoserine => O-Phospho-L-homoserine. ATP + L-Homoserine <=> ADP + O-Phospho-L-homoserine (R01771, EC 2.7.1.39). Catalysed by homoserine kinase: CTC_02357.
7) O-Phospho-L-homoserine => L-Cystathionine. Reaction R13363. No gene is listed for this step.
8) L-Cystathionine => L-Homocysteine. L-Cystathionine + H2O <=> L-Homocysteine + Ammonia + Pyruvate (R01286, EC 4.4.1.13). Catalysed by cysteine-S-conjugate beta-lyase: CTC_00825.
9) L-Homocysteine => L-Methionine. 5-Methyltetrahydrofolate + L-Homocysteine <=> Tetrahydrofolate + L-Methionine (R00946, EC 2.1.1.13). Catalysed by 5-methyltetrahydrofolate--homocysteine methyltransferase: CTC_01806.

## Further reactions
- L-Methionine => S-Adenosyl-L-methionine. Orthophosphate + Diphosphate + S-Adenosyl-L-methionine <=> ATP + L-Methionine + H2O (R00177, EC 2.5.1.6). Catalysed by S-adenosylmethionine synthetase: CTC_00321.
- S-Adenosyl-L-methionine => S-Adenosylmethioninamine. S-Adenosyl-L-methionine + H+ <=> S-Adenosylmethioninamine + CO2 (R00178, EC 4.1.1.50). Catalysed by S-adenosylmethionine decarboxylase: CTC_01312.
- S-Adenosylmethioninamine => 5'-Methylthioadenosine. S-Adenosylmethioninamine + Putrescine <=> 5'-Methylthioadenosine + Spermidine (R01920, EC 2.5.1.16). Catalysed by spermidine synthase: CTC_02249.
- 5'-Methylthioadenosine => 5-Methylthio-D-ribose. 5'-Methylthioadenosine + H2O <=> Adenine + 5-Methylthio-D-ribose (R01401, EC 3.2.2.9). Catalysed by adenosylhomocysteine nucleosidase: CTC_01619.
- 5-Methylthio-D-ribose => S-Methyl-5-thio-D-ribose 1-phosphate. ATP + 5-Methylthio-D-ribose <=> ADP + S-Methyl-5-thio-D-ribose 1-phosphate (R04143, EC 2.7.1.100). Catalysed by 5-methylthioribose kinase: CTC_00946.
- S-Methyl-5-thio-D-ribose 1-phosphate <=> S-Methyl-5-thio-D-ribulose 1-phosphate (R04420, EC 5.3.1.23). Catalysed by methylthioribose-1-phosphate isomerase: CTC_00945.
- S-Adenosyl-L-homocysteine => S-Ribosyl-L-homocysteine. S-Adenosyl-L-homocysteine + H2O <=> S-Ribosyl-L-homocysteine + Adenine (R00194, EC 3.2.2.9). Catalysed by adenosylhomocysteine nucleosidase: CTC_01619.
- L-Methionine => Methanethiol. L-Methionine + H2O <=> Methanethiol + Ammonia + 2-Oxobutanoate (R00654, EC 4.4.1.11). Catalysed by methionine-gamma-lyase: CTC_02530.
- Methanethiol => L-Methionine. O-Acetyl-L-homoserine + Methanethiol <=> L-Methionine + Acetate (R00651, EC 2.5.1.49). Catalysed by O-acetylhomoserine (thiol)-lyase: CTC_01153.
- 5'-Methylthioadenosine => 5'-S-Methyl-5'-thioinosine. 5'-Methylthioadenosine + H2O <=> 5'-S-Methyl-5'-thioinosine + Ammonia (R09660, EC 3.5.4.31). Catalysed by 5-methylthioadenosine/S-adenosylhomocysteine deaminase: CTC_02226.
- S-Inosyl-L-homocysteine => S-Adenosyl-L-homocysteine. S-Adenosyl-L-homocysteine + H2O <=> S-Inosyl-L-homocysteine + Ammonia (R00193, EC 3.5.4.28). Catalysed by 5-methylthioadenosine/S-adenosylhomocysteine deaminase: CTC_02226.
- L-Homoserine => O-Acetyl-L-homoserine. Acetyl-CoA + L-Homoserine <=> CoA + O-Acetyl-L-homoserine (R01776, EC 2.3.1.31). Catalysed by homoserine O-succinyltransferase/O-acetyltransferase: CTC_01152.
- O-Acetyl-L-homoserine => L-Homocysteine. O-Acetyl-L-homoserine + Hydrogen sulfide <=> L-Homocysteine + Acetate (R01287, EC 2.5.1.49). Catalysed by O-acetylhomoserine (thiol)-lyase: CTC_01153.
- O-Acetyl-L-homoserine => L-Homocysteine. O-Acetyl-L-homoserine + Thiosulfate + Thioredoxin + H+ <=> L-Homocysteine + Sulfite + Thioredoxin disulfide + Acetate (R02026). Catalysed by O-acetylhomoserine (thiol)-lyase: CTC_01153.
- 2-Oxobutanoate <=> (S)-2-Aminobutanoate. (S)-2-Aminobutanoate + 2-Oxoglutarate <=> 2-Oxobutanoate + L-Glutamate (R10991, EC 2.6.1.42). Catalysed by branched-chain amino acid aminotransferase: CTC_01738.
- L-Cysteine <=> Pyruvate. L-Cysteine + H2O <=> Hydrogen sulfide + Pyruvate + Ammonia (R00782, EC 4.4.1.13). Catalysed by cysteine-S-conjugate beta-lyase: CTC_00825.
- 3-Sulfino-L-alanine => 3-Sulfinylpyruvate. 3-Sulfino-L-alanine + 2-Oxoglutarate <=> 3-Sulfinylpyruvate + L-Glutamate (R02619, EC 2.6.1.1). Catalysed by aspartate aminotransferase: CTC_01294, CTC_01309.
- Mercaptopyruvate => 3-Mercaptolactate. 3-Mercaptolactate + NAD+ <=> Mercaptopyruvate + NADH + H+ (R03104, EC 1.1.1.27). Catalysed by L-lactate dehydrogenase: CTC_01998.
- L-Cysteine <=> Mercaptopyruvate. L-Cysteine + 2-Oxoglutarate <=> Mercaptopyruvate + Glutamate (R00896, EC 2.6.1.1). Catalysed by aspartate aminotransferase: CTC_01294, CTC_01309.
- L-Cysteate <=> 3-Sulfopyruvate. L-Cysteate + 2-Oxoglutarate <=> 3-Sulfopyruvate + L-Glutamate (R02433, EC 2.6.1.1). Catalysed by aspartate aminotransferase: CTC_01294, CTC_01309.
- L-Cystine => Thiocysteine. L-Cystine + H2O <=> Pyruvate + Ammonia + Thiocysteine (R02408, EC 4.4.1.13). Catalysed by cysteine-S-conjugate beta-lyase: CTC_00825.
- L-Serine => Dehydroalanine. L-Serine <=> Dehydroalanine + H2O (R00590, EC 4.3.1.17). Catalysed by L-serine dehydratase: CTC_01981, CTC_01982.
- 3-Phosphonooxypyruvate <=> 3-Phospho-D-glycerate. 3-Phospho-D-glycerate + NAD+ <=> 3-Phosphonooxypyruvate + NADH + H+ (R01513, EC 1.1.1.95). Catalysed by D-3-phosphoglycerate dehydrogenase / 2-oxoglutarate reductase: CTC_00694.
- O-Phospho-L-serine => L-Cysteine. O-Phospho-L-serine + Hydrogen sulfide <=> L-Cysteine + Orthophosphate (R07274, EC 2.5.1.47). Catalysed by cysteine synthase: CTC_01343.

## Modules complete in this genome
- Cysteine biosynthesis, serine => cysteine (M00021)
